L_lactis_3A (DriesClose/Validation-PaRMMoSaHN): C20 prostanoid biosynthesis
Organism: an organism or community that the file does not name
3 reactions and 4 genes.

1. (5Z,13E)-(15S)-9alpha,11alpha,15-trihydroxyprosta-5,13-dienoate:NADP+ 9-oxidoreductase, EC 1.1.1.189
   NADP + PGF2a <=> H+ + NADPH + Dinoprostone  (cytosol)
   Genes: EABAIN_00595
   KEGG R02581; MetaNetX MNXR107593

2. (5Z,13E)-(15S)-9alpha,11alpha,15-trihydroxyprosta-5,13-dienoate:NADP+ 11-oxidoreductase, EC 1.1.1.188
   NADP + PGF2a <=> H+ + NADPH + Prostaglandin D2  (cytosol)
   Genes: EABAIN_01540 or EABAIN_01890 or EABAIN_10490
   KEGG R02684; MetaNetX MNXR107666

3. 11-epi-Prostaglandin F2alpha:NADP+ 11-oxidoreductase, EC 1.1.1.188
   NADP + 11-epi-PGF2a <=> H+ + NADPH + Prostaglandin D2  (cytosol)
   Genes: EABAIN_01540 or EABAIN_01890 or EABAIN_10490
   KEGG R02799; MetaNetX MNXR107731